Lipids in Corynebacterium kroppenstedtii DSM 44385
Subsystem of EMBL GEMs Corynebacterium kroppenstedtii DSM 44385, a genome-scale metabolic model of Corynebacterium kroppenstedtii DSM 44385. It holds 4 reactions and 2 genes.
The model file names no subsystems; reactions are grouped by the subsystem or pathway that their identifiers have in BiGG, VMH, KEGG or MetaCyc, so a group may be only a fragment of its pathway.

1. Acetyl CoA C acyltransferase  decanoyl CoA, EC 2.3.1.16
   Acetyl-CoA + Decanoyl CoA <=> 3-Oxododecanoyl-CoA + Coenzyme A  (cytosol)

2. Acetyl CoA C acyltransferase  dodecanoyl CoA
   Acetyl-CoA + Dodecanoyl CoA n C120CoA <=> 3-Oxotetradecanoyl-CoA + Coenzyme A  (cytosol)

3. Acyl CoA dehydrogenase  decanoyl CoA, EC 1.1.1, 1.3.99.3
   Nicotinamide adenine dinucleotide + Decanoyl CoA <=> Trans-Dec-2-enoyl-CoA + H+ + Nicotinamide adenine dinucleotide - reduced  (cytosol)
   Genes: CKROP_RS02825 [WP_012731229_1] or CKROP_RS03010 [WP_012731265_1]

4. Acyl CoA dehydrogenase  dodecanoyl CoA
   Nicotinamide adenine dinucleotide + Dodecanoyl CoA n C120CoA <=> H+ + Nicotinamide adenine dinucleotide - reduced + Trans Dodec 2 enoyl CoA  (cytosol)
   Genes: CKROP_RS02825 [WP_012731229_1] or CKROP_RS03010 [WP_012731265_1]

Genes: CKROP_RS02825, CKROP_RS03010